Oxidative Phosphorylation in Neisseria sicca FDAARGOS 260
Subsystem of EMBL GEMs Neisseria sicca FDAARGOS 260, a genome-scale metabolic model of Neisseria sicca FDAARGOS 260. It holds 16 reactions and 18 genes.
The model file names no subsystems; reactions are grouped by the subsystem or pathway that their identifiers have in BiGG, VMH, KEGG or MetaCyc, so a group may be only a fragment of its pathway.

1. Dimethyl sulfoxide reductase (Demethylmenaquinol 8) (DMSOR2e)
   2-Demethylmenaquinol 8 [cytosol] + Dimethyl sulfoxide [extracellular space] → 2-Demethylmenaquinone 8 [cytosol] + Dimethyl sulfide [extracellular space] + H2O [extracellular space]

2. D-lactate dehydrogenase (LDH_D2)
   D-Lactate + Ubiquinone-8 → Pyruvate + Ubiquinol-8  (cytosol)
   Genes: WP_060975610.1

3. L-Lactate dehydrogenase (ubiquinone) (L_LACD2), EC 1.1.2.3
   L-Lactate + Ubiquinone-8 → Pyruvate + Ubiquinol-8  (cytosol)
   Genes: WP_080614273.1 or (J7445_RS04295 [WP_003743122_1] and WP_070681243.1 and WP_080614008.1)

4. NAD transhydrogenase (NADTRHD), EC 1.6.1.3
   NAD+ + NADPH → NADH + NADP+  (cytosol)
   Genes: WP_049226192.1 and WP_080613929.1

5. Nitrate reductase (Ubiquinol-8) (NO3R1)
   2 H+ [cytosol] + Nitrate [cytosol] + Ubiquinol-8 [cytosol] → H2O [cytosol] + Nitrite [cytosol] + Ubiquinone-8 [cytosol] + 2 H+ [extracellular space]
   Genes: WP_019269913.1 and WP_039406788.1 and WP_060975290.1 and WP_080613346.1

6. Nitrate reductase (Ubiquinol-8) (periplasm) (NO3R1pp)
   2 H+ [cytosol] + Nitrate [cytosol] + Ubiquinol-8 [cytosol] → H2O [cytosol] + Nitrite [cytosol] + Ubiquinone-8 [cytosol] + 2 H+ [periplasm]
   Genes: WP_019269913.1 and WP_039406788.1 and WP_060975290.1 and WP_080613346.1

7. Succinate dehyrdogenase (SUCD4)
   FADH2 + Ubiquinone-8 → FAD + Ubiquinol-8  (cytosol)
   Genes: WP_002241462.1 and sdhD [WP_003755562_1] and sdhA [WP_019270309_1] and WP_080614360.1

8. Succinate dehydrogenase (irreversible) (SUCDi)
   Ubiquinone-8 + Succinate → Fumarate + Ubiquinol-8  (cytosol)
   Genes: WP_002241462.1 and sdhD [WP_003755562_1] and sdhA [WP_019270309_1] and WP_080614360.1

9. NAD(P) transhydrogenase (THD2), EC 1.6.1.1
   NADH [cytosol] + NADP+ [cytosol] + 2 H+ [extracellular space] → 2 H+ [cytosol] + NAD+ [cytosol] + NADPH [cytosol]
   Genes: WP_049226192.1 and WP_080613929.1

10. NAD(P) transhydrogenase (periplasm) (THD2pp), EC 1.6.1.1
   NADH [cytosol] + NADP+ [cytosol] + 2 H+ [periplasm] → 2 H+ [cytosol] + NAD+ [cytosol] + NADPH [cytosol]
   Genes: WP_049226192.1 and WP_080613929.1

11. Thioredoxin reductase (NADPH) (TRDR), EC 1.8.1.9
   H+ + NADPH + Oxidized thioredoxin → NADP+ + Reduced thioredoxin  (cytosol)
   Genes: WP_039410548.1 or (WP_009312060.1 and WP_039410548.1)

12. L-Lactate dehydrogenase (menaquinone) (L_LACD3), EC 1.1.2.3
   L-Lactate + Menaquinone 8 → Menaquinol 8 + Pyruvate  (cytosol)
   Genes: WP_080614273.1 or (J7445_RS04295 [WP_003743122_1] and WP_070681243.1 and WP_080614008.1)

13. Nitrate reductase (Menaquinol-8) (NO3R2)
   2 H+ [cytosol] + Menaquinol 8 [cytosol] + Nitrate [cytosol] → H2O [cytosol] + Menaquinone 8 [cytosol] + Nitrite [cytosol] + 2 H+ [extracellular space]
   Genes: WP_019269913.1 and WP_039406788.1 and WP_060975290.1 and WP_080613346.1

14. NADH dehydrogenase (menaquinone-8 & 0 protons) (NADH10)
   H+ + Menaquinone 8 + NADH → Menaquinol 8 + NAD+  (cytosol)
   Genes: WP_045073460.1

15. Nitrate reductase (Menaquinol-8) (periplasm) (NO3R2pp)
   2 H+ [cytosol] + Menaquinol 8 [cytosol] + Nitrate [cytosol] → H2O [cytosol] + Menaquinone 8 [cytosol] + Nitrite [cytosol] + 2 H+ [periplasm]
   Genes: WP_019269913.1 and WP_039406788.1 and WP_060975290.1 and WP_080613346.1

16. NADPH Quinone Reductase (Menaquinone-8) (NADPHQR3)
   H+ + Menaquinone 8 + NADPH → Menaquinol 8 + NADP+  (cytosol)
   Genes: WP_045073460.1